Pathway: Fatty acid degradation - Halomonas sp. A020
KEGG pathway haaz00071
Organism: Halomonas sp. A020 (Prokaryotes > Bacteria > other Gammaproteobacteria > Halomonas)
Projected from a reference pathway through KEGG orthologs, so not all of it need apply to this organism.
Class: Metabolism > Lipid metabolism

## beta-Oxidation (module M00087, complete in this genome)
Step 1: Palmitoyl-CoA => trans-Hexadec-2-enoyl-CoA. Palmitoyl-CoA + FAD <=> trans-Hexadec-2-enoyl-CoA + FADH2 (R01279, EC 1.3.8.8, 1.3.99.-). Catalysed by long-chain-acyl-CoA dehydrogenase: hcaD (HaloA020_24950); acyl-CoA dehydrogenase: fadE (HaloA020_31880).
Step 2: trans-Hexadec-2-enoyl-CoA <=> (S)-3-Hydroxyhexadecanoyl-CoA. (S)-3-Hydroxyhexadecanoyl-CoA <=> trans-Hexadec-2-enoyl-CoA + H2O (R04738, EC 4.2.1.17). Catalysed by 3-hydroxyacyl-CoA dehydrogenase / enoyl-CoA hydratase / 3-hydroxybutyryl-CoA epimerase / enoyl-CoA isomerase: fadB (HaloA020_25040).
Step 3: (S)-3-Hydroxyhexadecanoyl-CoA <=> 3-Oxopalmitoyl-CoA. (S)-3-Hydroxyhexadecanoyl-CoA + NAD+ <=> 3-Oxopalmitoyl-CoA + NADH + H+ (R04737, EC 1.1.1.35). Catalysed by 3-hydroxyacyl-CoA dehydrogenase / enoyl-CoA hydratase / 3-hydroxybutyryl-CoA epimerase / enoyl-CoA isomerase: fadB; 3-hydroxyacyl-CoA dehydrogenase: HaloA020_28440.
Step 4: 3-Oxopalmitoyl-CoA <=> Tetradecanoyl-CoA + Acetyl-CoA. Tetradecanoyl-CoA + Acetyl-CoA <=> CoA + 3-Oxopalmitoyl-CoA (R03991, EC 2.3.1.16). Catalysed by acetyl-CoA acyltransferase: fadA (HaloA020_25050).
Step 5: Tetradecanoyl-CoA => trans-Tetradec-2-enoyl-CoA. Tetradecanoyl-CoA + FAD <=> trans-Tetradec-2-enoyl-CoA + FADH2 (R03990, EC 1.3.8.8, 1.3.99.-). Catalysed by long-chain-acyl-CoA dehydrogenase: hcaD; acyl-CoA dehydrogenase: fadE.
Step 6: trans-Tetradec-2-enoyl-CoA <=> (S)-3-Hydroxytetradecanoyl-CoA. (S)-3-Hydroxytetradecanoyl-CoA <=> trans-Tetradec-2-enoyl-CoA + H2O (R04740, EC 4.2.1.17). Catalysed by 3-hydroxyacyl-CoA dehydrogenase / enoyl-CoA hydratase / 3-hydroxybutyryl-CoA epimerase / enoyl-CoA isomerase: fadB.
Step 7: (S)-3-Hydroxytetradecanoyl-CoA <=> 3-Oxotetradecanoyl-CoA. (S)-3-Hydroxytetradecanoyl-CoA + NAD+ <=> 3-Oxotetradecanoyl-CoA + NADH (R04739, EC 1.1.1.35). Catalysed by 3-hydroxyacyl-CoA dehydrogenase / enoyl-CoA hydratase / 3-hydroxybutyryl-CoA epimerase / enoyl-CoA isomerase: fadB; 3-hydroxyacyl-CoA dehydrogenase: HaloA020_28440.
Step 8: 3-Oxotetradecanoyl-CoA <=> Lauroyl-CoA + Acetyl-CoA. Lauroyl-CoA + Acetyl-CoA <=> CoA + 3-Oxotetradecanoyl-CoA (R03858, EC 2.3.1.16). Catalysed by acetyl-CoA acyltransferase: fadA.
Step 9: Lauroyl-CoA => 2-trans-Dodecenoyl-CoA. Lauroyl-CoA + FAD <=> 2-trans-Dodecenoyl-CoA + FADH2 (R03857, EC 1.3.8.8, 1.3.99.-). Catalysed by long-chain-acyl-CoA dehydrogenase: hcaD; acyl-CoA dehydrogenase: fadE.
Step 10: 2-trans-Dodecenoyl-CoA <=> (S)-3-Hydroxydodecanoyl-CoA. (S)-3-Hydroxydodecanoyl-CoA <=> 2-trans-Dodecenoyl-CoA + H2O (R04170, EC 4.2.1.17). Catalysed by 3-hydroxyacyl-CoA dehydrogenase / enoyl-CoA hydratase / 3-hydroxybutyryl-CoA epimerase / enoyl-CoA isomerase: fadB.
Step 11: (S)-3-Hydroxydodecanoyl-CoA <=> 3-Oxododecanoyl-CoA. (S)-3-Hydroxydodecanoyl-CoA + NAD+ <=> 3-Oxododecanoyl-CoA + NADH + H+ (R04741, EC 1.1.1.35). Catalysed by 3-hydroxyacyl-CoA dehydrogenase / enoyl-CoA hydratase / 3-hydroxybutyryl-CoA epimerase / enoyl-CoA isomerase: fadB; 3-hydroxyacyl-CoA dehydrogenase: HaloA020_28440.
Step 12: 3-Oxododecanoyl-CoA <=> Decanoyl-CoA + Acetyl-CoA. Decanoyl-CoA + Acetyl-CoA <=> CoA + 3-Oxododecanoyl-CoA (R04742, EC 2.3.1.16). Catalysed by acetyl-CoA acyltransferase: fadA.
Step 13: Decanoyl-CoA => trans-Dec-2-enoyl-CoA. Decanoyl-CoA + FAD <=> trans-Dec-2-enoyl-CoA + FADH2 (R04754, EC 1.3.8.8, 1.3.99.-). Catalysed by long-chain-acyl-CoA dehydrogenase: hcaD; acyl-CoA dehydrogenase: fadE.
Step 14: trans-Dec-2-enoyl-CoA <=> (S)-Hydroxydecanoyl-CoA. (S)-Hydroxydecanoyl-CoA <=> trans-Dec-2-enoyl-CoA + H2O (R04744, EC 4.2.1.17). Catalysed by 3-hydroxyacyl-CoA dehydrogenase / enoyl-CoA hydratase / 3-hydroxybutyryl-CoA epimerase / enoyl-CoA isomerase: fadB.
Step 15: (S)-Hydroxydecanoyl-CoA <=> 3-Oxodecanoyl-CoA. (S)-Hydroxydecanoyl-CoA + NAD+ <=> 3-Oxodecanoyl-CoA + NADH + H+ (R04743, EC 1.1.1.35). Catalysed by 3-hydroxyacyl-CoA dehydrogenase: HaloA020_28440.
Step 16: 3-Oxodecanoyl-CoA <=> Octanoyl-CoA + Acetyl-CoA. Octanoyl-CoA + Acetyl-CoA <=> CoA + 3-Oxodecanoyl-CoA (R03778, EC 2.3.1.16). Catalysed by acetyl-CoA acyltransferase: fadA.
Step 17: Octanoyl-CoA => trans-Oct-2-enoyl-CoA. Octanoyl-CoA + FAD <=> trans-Oct-2-enoyl-CoA + FADH2 (R03777, EC 1.3.8.8, 1.3.99.-). Catalysed by long-chain-acyl-CoA dehydrogenase: hcaD; acyl-CoA dehydrogenase: fadE.
Step 18: trans-Oct-2-enoyl-CoA <=> (S)-3-Hydroxyoctanoyl-CoA. (S)-3-Hydroxyoctanoyl-CoA <=> trans-Oct-2-enoyl-CoA + H2O (R04746, EC 4.2.1.17). Catalysed by 3-hydroxyacyl-CoA dehydrogenase / enoyl-CoA hydratase / 3-hydroxybutyryl-CoA epimerase / enoyl-CoA isomerase: fadB.
Step 19: (S)-3-Hydroxyoctanoyl-CoA <=> 3-Oxooctanoyl-CoA. (S)-3-Hydroxyoctanoyl-CoA + NAD+ <=> 3-Oxooctanoyl-CoA + NADH + H+ (R04745, EC 1.1.1.35). Catalysed by 3-hydroxyacyl-CoA dehydrogenase / enoyl-CoA hydratase / 3-hydroxybutyryl-CoA epimerase / enoyl-CoA isomerase: fadB; 3-hydroxyacyl-CoA dehydrogenase: HaloA020_28440.
Step 20: 3-Oxooctanoyl-CoA <=> Hexanoyl-CoA + Acetyl-CoA. Hexanoyl-CoA + Acetyl-CoA <=> CoA + 3-Oxooctanoyl-CoA (R04747, EC 2.3.1.16). Catalysed by acetyl-CoA acyltransferase: fadA.
Step 21: Hexanoyl-CoA => trans-Hex-2-enoyl-CoA. Hexanoyl-CoA + FAD <=> trans-Hex-2-enoyl-CoA + FADH2 (R04751, EC 1.3.8.8, 1.3.99.-). Catalysed by long-chain-acyl-CoA dehydrogenase: hcaD; acyl-CoA dehydrogenase: fadE.
Step 22: trans-Hex-2-enoyl-CoA <=> (S)-Hydroxyhexanoyl-CoA. (S)-Hydroxyhexanoyl-CoA <=> trans-Hex-2-enoyl-CoA + H2O (R04749, EC 4.2.1.17). Catalysed by 3-hydroxyacyl-CoA dehydrogenase / enoyl-CoA hydratase / 3-hydroxybutyryl-CoA epimerase / enoyl-CoA isomerase: fadB.
Step 23: (S)-Hydroxyhexanoyl-CoA <=> 3-Oxohexanoyl-CoA. (S)-Hydroxyhexanoyl-CoA + NAD+ <=> 3-Oxohexanoyl-CoA + NADH + H+ (R04748, EC 1.1.1.35). Catalysed by 3-hydroxyacyl-CoA dehydrogenase / enoyl-CoA hydratase / 3-hydroxybutyryl-CoA epimerase / enoyl-CoA isomerase: fadB; 3-hydroxyacyl-CoA dehydrogenase: HaloA020_28440.
Step 24: 3-Oxohexanoyl-CoA <=> Butanoyl-CoA + Acetyl-CoA. Acetyl-CoA + Butanoyl-CoA <=> CoA + 3-Oxohexanoyl-CoA (R01177, EC 2.3.1.16, 2.3.1.9). Catalysed by acetyl-CoA C-acetyltransferase: atoB (HaloA020_15270), HaloA020_24780, HaloA020_24960; acetyl-CoA acyltransferase: fadA.
Step 25: Butanoyl-CoA => Crotonoyl-CoA. Butanoyl-CoA + FAD <=> FADH2 + Crotonoyl-CoA (R01175, EC 1.3.99.-). Catalysed by acyl-CoA dehydrogenase: fadE.
Step 26: Crotonoyl-CoA <=> (S)-3-Hydroxybutanoyl-CoA. (S)-3-Hydroxybutanoyl-CoA <=> Crotonoyl-CoA + H2O (R03026, EC 4.2.1.17). Catalysed by 3-hydroxyacyl-CoA dehydrogenase / enoyl-CoA hydratase / 3-hydroxybutyryl-CoA epimerase / enoyl-CoA isomerase: fadB.
Step 27: (S)-3-Hydroxybutanoyl-CoA <=> Acetoacetyl-CoA. (S)-3-Hydroxybutanoyl-CoA + NAD+ <=> Acetoacetyl-CoA + NADH + H+ (R01975, EC 1.1.1.35). Catalysed by 3-hydroxyacyl-CoA dehydrogenase / enoyl-CoA hydratase / 3-hydroxybutyryl-CoA epimerase / enoyl-CoA isomerase: fadB; 3-hydroxyacyl-CoA dehydrogenase: HaloA020_28440.
Step 28: Acetoacetyl-CoA <=> Acetyl-CoA. 2 Acetyl-CoA <=> CoA + Acetoacetyl-CoA (R00238, EC 2.3.1.16, 2.3.1.9). Catalysed by acetyl-CoA C-acetyltransferase: atoB, HaloA020_24780, HaloA020_24960; acetyl-CoA acyltransferase: fadA.

## Further reactions
  Hexadecanoic acid <=> Palmitoyl-CoA. ATP + Hexadecanoic acid + CoA <=> AMP + Palmitoyl-CoA + Diphosphate (R01280, EC 6.2.1.3). Catalysed by long-chain-fatty-acid---CoA ligase: fadD-1 (HaloA020_24570), HaloA020_28350.
  (S)-3-Hydroxybutanoyl-CoA <=> (R)-3-Hydroxybutanoyl-CoA (R03276, EC 5.1.2.3). Catalysed by 3-hydroxyacyl-CoA dehydrogenase / enoyl-CoA hydratase / 3-hydroxybutyryl-CoA epimerase / enoyl-CoA isomerase: fadB.
  Acyl-carrier protein + Long-chain fatty acid <=> Long-chain acyl-[acyl-carrier protein]. ATP + Long-chain fatty acid + Acyl-carrier protein <=> AMP + Diphosphate + Long-chain acyl-[acyl-carrier protein] (R01406, EC 6.2.1.20). Catalysed by acyl-[acyl-carrier-protein]-phospholipid O-acyltransferase / long-chain-fatty-acid--[acyl-carrier-protein] ligase: aas (HaloA020_19690).
  Glutaryl-CoA => Crotonoyl-CoA. Glutaryl-CoA + FAD <=> FADH2 + Crotonoyl-CoA + CO2 (R02487, EC 1.3.8.6). Catalysed by glutaryl-CoA dehydrogenase: HaloA020_18760.
  cis,cis-3,6-Dodecadienoyl-CoA <=> trans,cis-Lauro-2,6-dienoyl-CoA (R04756, EC 5.3.3.8). Catalysed by 3-hydroxyacyl-CoA dehydrogenase / enoyl-CoA hydratase / 3-hydroxybutyryl-CoA epimerase / enoyl-CoA isomerase: fadB.
  Primary alcohol <=> Aldehyde. Primary alcohol + NAD+ <=> Aldehyde + NADH + H+ (R00623, EC 1.1.1.1). Catalysed by alcohol dehydrogenase: HaloA020_11200; S-(hydroxymethyl)glutathione dehydrogenase / alcohol dehydrogenase: HaloA020_02810.
  Aldehyde <=> Fatty acid. Aldehyde + NAD+ + H2O <=> Fatty acid + NADH + H+ (R00631, EC 1.2.1.3). Catalysed by aldehyde dehydrogenase (NAD+): HaloA020_10980.
  Oxidized rubredoxin => Reduced rubredoxin. 2 Reduced rubredoxin + NAD+ + H+ <=> 2 Oxidized rubredoxin + NADH (R02000, EC 1.18.1.1). Catalysed by rubredoxin---NAD+ reductase: alkT (HaloA020_10940).

## Modules complete in this genome
  beta-Oxidation, acyl-CoA synthesis (M00086)
  beta-Oxidation (M00087)
